Path2Models BMID000000142372: C5-Branched dibasic acid metabolism
Organism: Staphylococcus aureus 08BA02176
6 reactions and 10 genes.
The model assigns no subsystems; reactions are grouped by the KEGG pathway of their KEGG reaction, so a group may be only a fragment of its pathway. Arrows are two-way because the pipeline did not curate directions.

1. R03898, EC 4.2.1.35
   H2O + citraconate(2-) <-> D-erythro-3-methylmalate(2-)  (intracellular)
   Genes: C248_2065 or C248_2066

2. (2R,3S)-3-methylmalate:NAD+ oxidoreductase, EC 1.1.1.85, 1.1.1.n5
   NADH(2-) + CO(2) + 2-oxobutanoate <-> D-erythro-3-methylmalate(2-) + NAD(+)  (intracellular)
   Genes: C248_2064

3. (R)-2-Methylmalate hydro-lyase, EC 4.2.1.35
   H2O + citraconate(2-) <-> D-citramalate(2-)  (intracellular)
   Genes: C248_2065 or C248_2066

4. pyruvate:pyruvate acetaldehydetransferase (decarboxylating), EC 2.2.1.6, 4.1.3.18
   H(+) + 2 pyruvate <-> CO(2) + 2-acetyllactate  (intracellular)
   Genes: C248_2060 or C248_2061 or C248_2250

5. 2-Acetolactate carboxy-lyase, EC 4.1.1.5
   H(+) + 2-acetyllactate <-> CO(2) + (R)-acetoin  (intracellular)
   Genes: C248_2249 or C248_2660

6. Itaconate:CoA ligase (ADP-forming), EC 6.2.1.5
   CoA + itaconate(2-) + ATP <-> itaconyl-CoA(5-) + ADP + phosphate  (intracellular)
   Genes: C248_1276 or C248_1277

Genes: C248_2065, C248_2066, C248_2064, C248_2060, C248_2061, C248_2250, C248_2249, C248_2660, C248_1276, C248_1277